KBase model GCF_000512735.1: Lipopolysaccharide Biosynthesis / Recycling
Organism: Thermocrinis ruber
10 reactions.
The model file names no subsystems; reactions are grouped by the subsystem or pathway that their identifiers have in BiGG, VMH, KEGG or MetaCyc, so a group may be only a fragment of its pathway.

1. LPS heptose kinase I (LPS core synthesis)
   ATP + heptosyl-heptosyl-kdo2-lipidA -> ADP + 4 H+ + phospho-heptosyl-heptosyl-kdo2-lipidA  (cytosol)

2. heptosyltransferase III (LPS core synthesis)
   ADP-L-glycero-D-manno-heptose + phospho-heptosyl-heptosyl-kdo2-lipidA -> ADP + heptosyl-phospho-heptosyl-heptosyl-kdo2-lipidA  (cytosol)

3. LPS heptose kinase II (LPS core synthesis)
   ATP + heptosyl-phospho-heptosyl-heptosyl-kdo2-lipidA -> ADP + H+ + phospho-heptosyl-phospho-heptosyl-heptosyl-kdo2-lipidA  (cytosol)

4. 3-deoxy-D-manno-octulosonic acid transferase III (LPS core biosynthesis)
   CMP-KDO + phospho-heptosyl-phospho-heptosyl-heptosyl-kdo2-lipidA -> CMP + H+ + kdo-phospho-heptosyl-phospho-heptosyl-heptosyl-kdo2-lipidA  (cytosol)

5. rhamnosyltransferase I (LPS core biosynthesis)
   4 H+ + dTDP-rhamnose + kdo-phospho-heptosyl-phospho-heptosyl-heptosyl-kdo2-lipidA -> dTDP + inner core oligosaccharide lipid A  (cytosol)

6. glucosyltransferase I (LPS core synthesis)
   UDP-glucose + inner core oligosaccharide lipid A -> UDP + 4 H+ + glucosyl-inner core oligosaccharide lipid A  (cytosol)

7. galactosyltransferase I (LPS core synthesis)
   UDP-glucose + glucosyl-inner core oligosaccharide lipid A -> UDP + galactosyl-glucosyl-inner core oligosaccharide lipid A  (cytosol)

8. glucosyltransferase II (LPS core synthesis)
   UDP-glucose + galactosyl-glucosyl-inner core oligosaccharide lipid A -> UDP + glucosyl-galactosyl-glucosyl-inner core oligosaccharide lipid A  (cytosol)

9. glucosyltransferase III (LPS core synthesis)
   UDP-glucose + glucosyl-galactosyl-glucosyl-inner core oligosaccharide lipid A -> UDP + glucosyl-glucosyl-galactosyl-glucosyl-inner core oligosaccharide lipid A  (cytosol)

10. heptosyltransferase IV (LPS core synthesis)
   ADP-L-glycero-D-manno-heptose + glucosyl-glucosyl-galactosyl-glucosyl-inner core oligosaccharide lipid A -> ADP + core oligosaccharide lipid A  (cytosol)